# Cardiolipin Biosynthesis CL(i-13:0/i-18:0/i-20:0/a-15:0) (SMP0059106, PW060043)

Organism: Homo sapiens
Category: Disease

## Description
Cardiolipin (CL) is an important component of the inner mitochondrial membrane where it constitutes about 20% of the total lipid composition. It is essential for the optimal function of numerous enzymes that are involved in mitochondrial energy metabolism. (Wikipedia) Cardiolipin biosynthesis occurs mainly in the mitochondria, but there also exists an alternative synthesis route for CDP-diacylglycerol that takes place in the endoplasmic reticulum. This second route may supplement this pathway. All membrane-localized enzymes are coloured dark green in the image. First, dihydroxyacetone phosphate (or glycerone phosphate) from glycolysis is used by the cytosolic enzyme glycerol-3-phosphate dehydrogenase [NAD(+)] to synthesize sn-glycerol 3-phosphate. Second, the mitochondrial outer membrane enzyme glycerol-3-phosphate acyltransferase esterifies an acyl-group to the sn-1 position of sn-glycerol 3-phosphate to form 1-acyl-sn-glycerol 3-phosphate (lysophosphatidic acid or LPA). Third, the enzyme 1-acyl-sn-glycerol-3-phosphate acyltransferase converts LPA into phosphatidic acid (PA or 1,2-diacyl-sn-glycerol 3-phosphate) by esterifying an acyl-group to the sn-2 position of the glycerol backbone. PA is then transferred to the inner mitochondrial membrane to continue cardiolipin synthesis. Fourth, magnesium-dependent phosphatidate cytidylyltransferase catalyzes the conversion of PA into CDP-diacylglycerol. Fifth, CDP-diacylglycerol--glycerol-3-phosphate 3-phosphatidyltransferase synthesizes phosphatidylglycerophosphate (PGP). Sixth, phosphatidylglycerophosphatase and protein-tyrosine phosphatase dephosphorylates PGP to form phosphatidylglycerol (PG). Last, cardiolipin synthase catalyzes the synthesis of cardiolipin by transferring a phosphatidyl group from a second CDP-diacylglycerol to PG. It requires a divalent metal cation cofactor. Newly synthesized cardiolipins undergo remodeling, a process carried out by the enzyme tafazzin. A mutated tafazzin gene disrupts this post-synthetic remodeling and causes Barth syndrome (BTHS), an X-linked human disease (PMID: 16973164). BTHS patients seem to lack acyl specificity and consequently, many potential cardiolipin species can exist (PMID: 16226238).

## Proteins
Phosphatidate cytidylyltransferase 2 (CDS2, O95674); Cardiolipin synthase (CRLS1, Q9UJA2); CDP-diacylglycerol--glycerol-3-phosphate 3-phosphatidyltransferase, mitochondrial (PGS1, Q32NB8); Glycerol-3-phosphate acyltransferase 1, mitochondrial (GPAM, Q9HCL2); Glycerol-3-phosphate dehydrogenase [NAD(+)], cytoplasmic (GPD1, P21695); Phosphatidylglycerophosphatase and protein-tyrosine phosphatase 1 (PTPMT1, Q8WUK0); 1-acyl-sn-glycerol-3-phosphate acyltransferase epsilon (AGPAT5, Q9NUQ2)

## Metabolites
CDP-DG(i-13:0/i-18:0); CDP-DG(i-20:0/a-15:0); CL(i-13:0/i-18:0/i-20:0/a-15:0); Coenzyme A; Cytidine monophosphate; Cytidine triphosphate; Dihydroxyacetone phosphate; Glycerol 3-phosphate; Hydrogen Ion; Isooctadecanoyl-CoA; Isotridecanoyl-CoA; LPA(i-13:0/0:0); NAD; NADH; PA(i-13:0/i-18:0); PG(i-13:0/i-18:0); PGP(i-13:0/i-18:0); Phosphate; Pyrophosphate; Water

## Reactions
1. NADH + Dihydroxyacetone phosphate + Hydrogen Ion => NAD + Glycerol 3-phosphate; catalyst: Glycerol-3-phosphate dehydrogenase [NAD(+)], cytoplasmic (GPD1)
2. Isotridecanoyl-CoA + Glycerol 3-phosphate => Coenzyme A + LPA(i-13:0/0:0); catalyst: Glycerol-3-phosphate acyltransferase 1, mitochondrial (GPAM)
3. LPA(i-13:0/0:0) + Isooctadecanoyl-CoA => Coenzyme A + PA(i-13:0/i-18:0); catalyst: 1-acyl-sn-glycerol-3-phosphate acyltransferase epsilon (AGPAT5)
4. Cytidine triphosphate + PA(i-13:0/i-18:0) => CDP-DG(i-13:0/i-18:0) + Pyrophosphate; catalyst: Phosphatidate cytidylyltransferase 2 (CDS2); EC 2.7.7.41
5. CDP-DG(i-13:0/i-18:0) + Glycerol 3-phosphate => Cytidine monophosphate + PGP(i-13:0/i-18:0); catalyst: CDP-diacylglycerol--glycerol-3-phosphate 3-phosphatidyltransferase, mitochondrial (PGS1); EC 2.7.8.5
6. PGP(i-13:0/i-18:0) + Water => PG(i-13:0/i-18:0) + Phosphate; catalyst: Phosphatidylglycerophosphatase and protein-tyrosine phosphatase 1 (PTPMT1)
7. PG(i-13:0/i-18:0) + CDP-DG(i-20:0/a-15:0) => Cytidine monophosphate + CL(i-13:0/i-18:0/i-20:0/a-15:0); catalyst: Cardiolipin synthase (CRLS1)

## Linked pathways
Glycolysis via Dihydroxyacetone phosphate

## References
PMID 16678169, PMID 21173190, PMID 22409430, PMID 18238778, PMID 16460752, PMID 24549054, PMID 7772607, PMID 14702039, PMID 17974005